One subsystem of 121 (SBRG/bigg_models), a genome-scale metabolic model of an organism or community that the file does not name: 9 reactions and 8 genes.

- Aminoacetone + H2O + O2 -> Methylglyoxal + Ammonium + Hydrogen peroxide in the cytosol. Aminoacetone:oxygen oxidoreductase(deaminating)(flavin-containing) (EC 1.4.3.21, 1.4.3.4, 1.4.3.6), no gene assigned.
- Nicotinamide adenine dinucleotide phosphate - reduced + Methylglyoxal + H+ -> Nicotinamide adenine dinucleotide phosphate + Acetol in the cytosol. Aldose reductase (methylglyoxal) (EC 1.1.1, 1.1.1.-), encoded by E2348C_3298 or E2348C_0207 or E2348C_1908 or gpr.
- Methylglyoxal + H2O -> D-Lactate + H+ in the cytosol. Glyoxalase III (EC 4.2.1.130), no gene assigned.
- H+ + Methylglyoxal + Nicotinamide adenine dinucleotide - reduced -> Nicotinamide adenine dinucleotide + D-Lactaldehyde in the cytosol. D-Lactaldehyde:NAD+ 1-oxidoreductase (EC 1.1.1.78, 1.1.1.79), encoded by E2348C_4258.
- D-Lactaldehyde + H+ + Nicotinamide adenine dinucleotide - reduced <-> (R)-Propane-1,2-diol + Nicotinamide adenine dinucleotide in the cytosol. Lacaldehyde reductase (R-propane-1,2-diol forming) (EC 1.1.1.77), no gene assigned.
- Nicotinamide adenine dinucleotide phosphate - reduced + H+ + Methylglyoxal -> L-Lactaldehyde + Nicotinamide adenine dinucleotide phosphate in the cytosol. L-Lactaldehyde:NADP+ 1-oxidoreductase (EC 1.1.1.283, 1.2.1.49), no gene assigned.
- Reduced glutathione + Methylglyoxal -> (R)-S-Lactoylglutathione in the cytosol. Lactoylglutathione lyase (EC 4.4.1.5), encoded by E2348C_1738.
- (R)-S-Lactoylglutathione + H2O -> D-Lactate + Reduced glutathione + H+ in the cytosol. Hydroxyacylglutathione hydrolase (EC 3.1.2.6), encoded by E2348C_0212.
- Dihydroxyacetone phosphate -> Methylglyoxal + Phosphate in the cytosol. Methylglyoxal synthase (EC 4.2.3.3), encoded by E2348C_0949.

Subsystem: Methylglyoxal Metabolism